One subsystem of A. rectalis H1 (complicatedZ/CGP), a genome-scale metabolic model of an organism or community that the file does not name: 21 reactions and 18 genes.
The model file names no subsystems; reactions are grouped by the subsystem or pathway that their identifiers have in BiGG, VMH, KEGG or MetaCyc, so a group may be only a fragment of its pathway.

1. ATP:shikimate 3-phosphotransferase, EC 2.7.1.71
   ATP + Shikimate → ADP + H+ + 3-phosphoshikimate  (cytosol)
   Genes: GPLKCEIE_00713 or GPLKCEIE_02961

2. Phosphoenolpyruvate:3-phosphoshikimate 5-O-(1-carboxyvinyl)-transferase, EC 2.5.1.19
   Phosphoenolpyruvate + 3-phosphoshikimate ⇌ Phosphate + 5-O--1-Carboxyvinyl-3-phosphoshikimate  (cytosol)
   Genes: GPLKCEIE_02271

3. 5-O-(1-Carboxyvinyl)-3-phosphoshikimate phosphate-lyase (chorismate-forming), EC 4.2.3.5
   5-O--1-Carboxyvinyl-3-phosphoshikimate → Phosphate + Chorismate  (cytosol)
   Genes: GPLKCEIE_02158

4. Chorismate pyruvate-lyase (amino-accepting), EC 4.1.3.27
   L-Glutamine + Chorismate → Pyruvate + L-Glutamate + H+ + Anthranilate  (cytosol)
   Genes: GPLKCEIE_03143 and GPLKCEIE_03142

5. N-(5-Phospho-D-ribosyl)anthranilate:pyrophosphate phosphoribosyl-transferase, EC 2.4.2.18
   Anthranilate + PRPP → PPi + H+ + N-5-phosphoribosyl-anthranilate  (cytosol)
   Genes: GPLKCEIE_03141

6. N-(5-Phospho-beta-D-ribosyl)anthranilate ketol-isomerase, EC 5.3.1.24
   N-5-phosphoribosyl-anthranilate ⇌ 1-(2-carboxyphenylamino)-1-deoxyribulose 5-phosphate  (cytosol)
   Genes: GPLKCEIE_00525

7. 1-(2-Carboxyphenylamino)-1-deoxy-D-ribulose-5-phosphate carboxy-lyase(cyclizing), EC 4.1.1.48
   H+ + 1-(2-carboxyphenylamino)-1-deoxyribulose 5-phosphate → H2O + CO2 + Indoleglycerol phosphate  (cytosol)
   Genes: GPLKCEIE_03140

8. (1S,2R)-1-C-(indol-3-yl)glycerol 3-phosphate D-glyceraldehyde-3-phosphate-lyase, EC 4.1.2.8, 4.2.1.20
   Indoleglycerol phosphate ⇌ Glyceraldehyde3-phosphate + indol  (cytosol)
   Genes: GPLKCEIE_03139 and GPLKCEIE_03138

9. L-serine hydro-lyase (adding indole; L-tryptophan-forming), EC 4.2.1.122, 4.2.1.20
   L-Serine + indol → H2O + L-Tryptophan  (cytosol)
   Genes: GPLKCEIE_03139 and GPLKCEIE_03138

10. Chorismate pyruvatemutase, EC 5.4.99.5
   Chorismate → Prephenate  (cytosol)
   Genes: GPLKCEIE_02247 or GPLKCEIE_02961 or GPLKCEIE_02247

11. Prephenate:NAD+ oxidoreductase(decarboxylating), EC 1.3.1.12
   NAD + Prephenate → NADH + CO2 + p-hydroxyphenylpyruvate  (cytosol)
   Genes: GPLKCEIE_02270 or GPLKCEIE_02271

12. Prephenate:NADP+ oxidoreductase(decarboxylating), EC 1.3.1.13
   NADP + Prephenate → NADPH + CO2 + p-hydroxyphenylpyruvate  (cytosol)
   Genes: GPLKCEIE_02270

13. prephenate hydro-lyase (decarboxylating; phenylpyruvate-forming), EC 4.2.1.51, 4.2.1.91
   H+ + Prephenate → H2O + CO2 + Phenylpyruvate  (cytosol)
   Genes: GPLKCEIE_02247 or GPLKCEIE_02961 or GPLKCEIE_02247

14. chorismate pyruvate-lyase (amino-accepting; anthranilate-forming), EC 4.1.3.27
   NH3 + Chorismate → H2O + Pyruvate + H+ + Anthranilate  (cytosol)
   Genes: GPLKCEIE_03143 and GPLKCEIE_03142

15. Shikimate:NADP+ 3-oxidoreductase, EC 1.1.1.25, 1.1.1.282
   NADP + Shikimate ⇌ NADPH + H+ + 3-Dehydroshikimate  (cytosol)
   Genes: GPLKCEIE_02971 or GPLKCEIE_02967

16. shikimate:NAD+ 3-oxidoreductase, EC 1.1.1.-, 1.1.1.282
   NAD + Shikimate ⇌ NADH + H+ + 3-Dehydroshikimate  (cytosol)
   Genes: GPLKCEIE_02971 or GPLKCEIE_02967

17. L-quinate:NAD+ 3-oxidoreductase, EC 1.1.1.24, 1.1.1.282
   NAD + Quinate ⇌ NADH + H+ + 5-Dehydroquinate  (cytosol)
   Genes: GPLKCEIE_02971 or GPLKCEIE_02967

18. 3-Dehydroquinate hydro-lyase, EC 4.2.1.10
   5-Dehydroquinate → H2O + 3-Dehydroshikimate  (cytosol)
   Genes: GPLKCEIE_02965

19. L-quinate:NADP+ 3-oxidoreductase, EC 1.1.1.282
   NADP + Quinate ⇌ NADPH + H+ + 5-Dehydroquinate  (cytosol)
   Genes: GPLKCEIE_02971 or GPLKCEIE_02967

20. Phosphoenolpyruvate:D-erythrose-4-phosphate C-(1-carboxyvinyl)transferase (phosphate hydrolysing, 2-carboxy-2-oxoethyl-forming), EC 2.5.1.54, 4.1.2.15
   H2O + Phosphoenolpyruvate + D-Erythrose4-phosphate → Phosphate + DAHP  (cytosol)
   Genes: GPLKCEIE_02430

21. 2-Dehydro-3-deoxy-D-arabino-heptonate 7-phosphate phosphate-lyase (cyclyzing), EC 4.2.3.4
   DAHP → Phosphate + 5-Dehydroquinate  (cytosol)
   Genes: GPLKCEIE_01776

Genes: GPLKCEIE_03139, GPLKCEIE_03138, GPLKCEIE_00713, GPLKCEIE_02961, GPLKCEIE_02270, GPLKCEIE_02271, GPLKCEIE_01776, GPLKCEIE_03143, GPLKCEIE_03142, GPLKCEIE_02247, GPLKCEIE_02971, GPLKCEIE_02967, GPLKCEIE_02158, GPLKCEIE_00525, GPLKCEIE_03141, GPLKCEIE_02965, GPLKCEIE_02430, GPLKCEIE_03140

Subsystem: Phenylalanine, tyrosine and tryptophan biosynthesis